Nucleotide Salvage Pathway in an organism or community that the file does not name
Subsystem of YT_bin_39_pep (JianfengLiu1/Biohydrogen_GEMs_iMeta), a genome-scale metabolic model of an organism or community that the file does not name. It holds 49 reactions and 26 genes.
The model file names no subsystems; reactions are grouped by the subsystem or pathway that their identifiers have in BiGG, VMH, KEGG or MetaCyc, so a group may be only a fragment of its pathway.

- 3 CMP + H2O => Cytidine + Phosphate in the periplasm. 3'-nucleotidase (CMP) (periplasm) (EC 3.1.3.6), encoded by YT_bin_39_GM002105.
- Adenine + 5-Phospho-alpha-D-ribose 1-diphosphate => AMP + Diphosphate in the cytosol. Adenine phosphoribosyltransferase (EC 2.4.2.7, 2.4.2.8), encoded by YT_bin_39_GM001409.
- ATP + H2O + H+ => ITP + Ammonium in the cytosol. ATP amine hydrolysis (spontaneous) (EC 3.5.4.17, 3.5.4.18), spontaneous (no gene).
- H2O + ITP => H+ + IMP + Diphosphate in the cytosol. Nucleoside triphosphate pyrophosphorylase (itp) (EC 3.6.1.-, 3.6.1.8, 3.6.1.9), encoded by YT_bin_39_GM001114.
- ATP + CMP <=> ADP + CDP in the cytosol. Cytidylate kinase (CMP) (EC 2.7.4.14, 2.7.4.25), encoded by YT_bin_39_GM001353 or YT_bin_39_GM001906.
- ATP + CDP <=> ADP + CTP in the cytosol. Nucleoside-diphosphate kinase (ATP:CDP) (EC 2.7.4.6), encoded by YT_bin_39_GM000808.
- CDP + H+ + Phosphoenolpyruvate => CTP + Pyruvate in the cytosol. Pyruvate kinase(4) (EC 2.7.1.40), encoded by YT_bin_39_GM001309.
- CDP + Reduced thioredoxin => DCDP + H2O + Oxidized thioredoxin in the cytosol. Ribonucleoside-diphosphate reductase (CDP) (EC 1.17.4.1), encoded by YT_bin_39_GM001157 or YT_bin_39_GM001486.
- ATP + DCMP <=> ADP + DCDP in the cytosol. Cytidylate kinase (dCMP) (EC 2.7.4.13, 2.7.4.14, 2.7.4.25), encoded by YT_bin_39_GM001906.
- ATP + DCDP <=> ADP + DCTP in the cytosol. Nucleoside-diphosphate kinase (ATP:dCDP) (EC 2.7.4.6), encoded by YT_bin_39_GM000808.
- ATP + DGMP <=> ADP + DGDP in the cytosol. Deoxyguanylate kinase (dGMP:ATP) (EC 2.7.4.12, 2.7.4.13, 2.7.4.8), encoded by YT_bin_39_GM000688.
- ATP + DGDP <=> ADP + DGTP in the cytosol. Nucleoside-diphosphate kinase (ATP:dGDP) (EC 2.7.4.6), encoded by YT_bin_39_GM000808.
- DGTP + H2O => Deoxyguanosine + Inorganic triphosphate in the cytosol. Nucleoside triphosphate tripolyhydrolase (EC 3.1.5.1), encoded by YT_bin_39_GM001752 or YT_bin_39_GM001820.
- 2 GTP => Cyclic diguanosine monophosphate + 2 Diphosphate in the cytosol. Diguanylate cyclase, encoded by YT_bin_39_GM000815 or YT_bin_39_GM001374 or YT_bin_39_GM001619 or YT_bin_39_GM001624.
- GTP + H2O + H+ => Ammonium + XTP in the cytosol. GTP amine hydrolysis (spontaneous), spontaneous (no gene).
- H2O + XTP => H+ + Diphosphate + Xanthosine 5'-phosphate in the cytosol. Nucleoside triphosphate pyrophosphorylase (xtp) (EC 3.6.1.-, 3.6.1.66), encoded by YT_bin_39_GM001114.
- Guanine + 5-Phospho-alpha-D-ribose 1-diphosphate => GMP + Diphosphate in the cytosol. Guanine phosphoribosyltransferase (EC 2.4.2.22, 2.4.2.7, 2.4.2.8), encoded by YT_bin_39_GM001409.
- ATP + GMP <=> ADP + GDP in the cytosol. Guanylate kinase (GMP:ATP) (EC 2.7.4.8), encoded by YT_bin_39_GM000688.
- GMP + H2O => Guanosine + Phosphate in the cytosol. 5'-nucleotidase (GMP) (EC 3.1.3.5), encoded by YT_bin_39_GM002105.
- 5-Phosphoguanylyl(3->5)guanosine + H2O => 2 GMP + H+ in the cytosol. Linear diguanylate phosphodiesterase, no gene assigned.
- ATP + GDP <=> ADP + GTP in the cytosol. Nucleoside-diphosphate kinase (ATP:GDP) (EC 2.7.4.6), encoded by YT_bin_39_GM000808.
- ATP + UDP <=> ADP + UTP in the cytosol. Nucleoside-diphosphate kinase (ATP:UDP) (EC 2.7.4.6), encoded by YT_bin_39_GM000808.
- H2O + UTP => H+ + Diphosphate + UMP in the cytosol. Nucleoside triphosphate pyrophosphorylase (utp) (EC 3.6.1.8, 3.6.1.9), encoded by YT_bin_39_GM001933.
- ATP + UMP <=> ADP + UDP in the cytosol. UMP kinase (EC 2.7.4.14, 2.7.4.22, 2.7.4.4), encoded by YT_bin_39_GM001163 or YT_bin_39_GM001353 or (YT_bin_39_GM001163 and YT_bin_39_GM001906).
- ATP + H+ + Nicotinate D-ribonucleotide <=> Deamino-NAD+ + Diphosphate in the cytosol. Nicotinate-nucleotide adenylyltransferase (EC 2.7.7.1, 2.7.7.18), encoded by YT_bin_39_GM000812.
- CMP + H2O => Cytidine + Phosphate in the cytosol. 5'-nucleotidase (CMP) (EC 3.1.3.5, 3.1.3.91), encoded by YT_bin_39_GM002105.
- Cytidine + H2O + H+ => Ammonium + Uridine in the cytosol. Cytidine deaminase (EC 3.5.4.5), no gene assigned.
- Phosphate + Uridine <=> Alpha-D-Ribose 1-phosphate + Uracil in the cytosol. Pyrimidine-nucleoside phosphorylase (uracil) (EC 2.4.2.2, 2.4.2.3), no gene assigned.
- 5-Phospho-alpha-D-ribose 1-diphosphate + Uracil => Diphosphate + UMP in the cytosol. Uracil phosphoribosyltransferase (EC 2.4.2.9), encoded by YT_bin_39_GM001789.
- AMP + H2O => Adenosine + Phosphate in the cytosol. 5'-nucleotidase (AMP) (EC 3.1.3.5), encoded by YT_bin_39_GM002105.
- DGMP + H2O => Deoxyguanosine + Phosphate in the cytosol. 5'-nucleotidase (dGMP) (EC 3.1.3.5, 3.1.3.89), encoded by YT_bin_39_GM002105.
- GTP + H2O => GDP + H+ + Phosphate in the cytosol. Nucleoside-triphosphatase (GTP) (EC 3.6.1.15, 3.6.1.5, 3.6.5.1, 3.6.5.2, 3.6.5.3, 3.6.5.4, 3.6.5.5, 3.6.5.6), encoded by YT_bin_39_GM000936 or YT_bin_39_GM001028 or YT_bin_39_GM001776 or (YT_bin_39_GM001028 and YT_bin_39_GM001121).
- H+ + Phosphoenolpyruvate + UDP => Pyruvate + UTP in the cytosol. Pyruvate kinase(2) (EC 2.7.1.40), encoded by YT_bin_39_GM001309.
- GDP + H+ + Phosphoenolpyruvate => GTP + Pyruvate in the cytosol. Pyruvate kinase(3) (EC 2.7.1.40), encoded by YT_bin_39_GM001309.
- ADP + Reduced thioredoxin => DADP + H2O + Oxidized thioredoxin in the cytosol. Ribonucleoside-diphosphate reductase (ADP) (EC 1.17.4.1), encoded by YT_bin_39_GM001157 or YT_bin_39_GM001486.
- ATP + DADP <=> ADP + DATP in the cytosol. Nucleoside-diphosphate kinase (ATP:dADP) (EC 2.7.4.6), encoded by YT_bin_39_GM000808.
- DATP + H2O + H+ => DITP(4-) + Ammonium in the cytosol. DATP amine hydrolysis (spontaneous), spontaneous (no gene).
- DITP(4-) + H2O => DIMP C10H12N4O7P + H+ + Diphosphate in the cytosol. Nucleoside triphosphate pyrophosphorylase (ditp) (EC 3.6.1.-, 3.6.1.66), encoded by YT_bin_39_GM001114.
- DIMP C10H12N4O7P + H2O => Deoxyinosine + Phosphate in the cytosol. 5'-nucleotidase (dIMP), encoded by YT_bin_39_GM002105.
- Deoxyinosine + Phosphate <=> 2-Deoxy-D-ribose 1-phosphate + Hypoxanthine in the cytosol. Purine-nucleoside phosphorylase (Deoxyinosine) (EC 2.4.2.1, 2.4.2.4), no gene assigned.
- Hypoxanthine + 5-Phospho-alpha-D-ribose 1-diphosphate => IMP + Diphosphate in the cytosol. Hypoxanthine phosphoribosyltransferase (Hypoxanthine) (EC 2.4.2.8), no gene assigned.
- GDP + Reduced thioredoxin => DGDP + H2O + Oxidized thioredoxin in the cytosol. Ribonucleoside-diphosphate reductase (GDP) (EC 1.17.4.1), encoded by YT_bin_39_GM001157 or YT_bin_39_GM001486.
- Reduced thioredoxin + UDP => DUDP + H2O + Oxidized thioredoxin in the cytosol. Ribonucleoside-diphosphate reductase (UDP) (EC 1.17.4.1), encoded by YT_bin_39_GM001157 or YT_bin_39_GM001486.
- ATP + DUDP <=> ADP + DUTP in the cytosol. Nucleoside-diphosphate kinase (ATP:dUDP) (EC 2.7.4.6), encoded by YT_bin_39_GM000808.
- ATP + DUMP <=> ADP + DUDP in the cytosol. Uridylate kinase (dUMP) (EC 2.7.4.13, 2.7.4.4, 2.7.4.9), encoded by YT_bin_39_GM001163.
- DUMP + 5,10-Methylenetetrahydrofolate => 7,8-Dihydrofolate + DTMP in the cytosol. Thymidylate synthase (EC 2.1.1.45), encoded by YT_bin_39_GM000840.
- ATP + DTMP <=> ADP + DTDP in the cytosol. DTMP kinase (EC 2.7.4.12, 2.7.4.13, 2.7.4.9), encoded by YT_bin_39_GM001734.
- ATP + DTDP <=> ADP + DTTP in the cytosol. Nucleoside-diphosphate kinase (ATP:dTDP) (EC 2.7.4.6), encoded by YT_bin_39_GM000808.
- DTTP + H2O => DTMP + H+ + Diphosphate in the cytosol. Nucleoside triphosphate pyrophosphorylase (dttp) (EC 3.6.1.19, 3.6.1.9), encoded by YT_bin_39_GM001933.